One subsystem of AGORA2 Escherichia coli MS 85 1, a genome-scale metabolic model of Escherichia coli MS 85 1, version 2.01: 21 reactions and 14 genes.

1. adenosylcobinamide amidohydrolase, EC 3.5.1.90
   adenosyl-cobyric acid + 1-Aminopropan-2-ol <-> Adenosyl cobinamide + H2O  (cytosol)
   Genes: WP_001307158.1

2. Adenosyl cobinamide kinase, EC 2.7.1.156
   Adenosyl cobinamide + ATP -> Adenosyl cobinamide phosphate + ADP + H+  (cytosol)
   Genes: HMPREF9350_RS01435 or (HMPREF9350_RS15785 or WP_000951786.1)

3. Adenosyl cobinamide phosphate guanyltransferase, EC 2.7.1.156
   Adenosyl cobinamide phosphate + GTP + H+ -> Adenosine-GDP-cobinamide + Diphosphate  (cytosol)
   Genes: 679202.3.5190_35.peg

4. Adenosylcobalamin 5-phosphate synthase, EC 3.1.3.73
   Adenosine-GDP-cobinamide + N1-(alpha-D-ribosyl)-5,6-dimethylbenzimidazole -> Adenosylcobalamin + GMP + H+  (cytosol)
   Genes: 679202.3.5189_37.peg

5. cob(I)alamin adenosyltransferase, EC 2.5.1.17
   ATP + Cob(I)alamin + H+ <-> Adenosylcobalamin + triphosphate(5-)  (cytosol)

6. Cobinamide adenyltransferase, EC 2.5.1.17
   ATP + Cobinamide + H+ <-> Adenosyl cobinamide + triphosphate(5-)  (cytosol)
   Genes: HMPREF9350_RS11625

7. Adenosyl cobinamide kinase (GTP), EC 2.7.1.156
   Adenosyl cobinamide + GTP -> Adenosyl cobinamide phosphate + GDP + H+  (cytosol)
   Genes: HMPREF9350_RS01435 or (WP_000951786.1 or HMPREF9350_RS15785)

8. adenosylcobinamide-phosphate synthase, EC 6.3.1.10
   adenosyl-cobyric acid + 1-Aminopropan-2-ol + ATP -> Adenosyl cobinamide + ADP + H+ + phosphate  (cytosol)
   Genes: 679202.3.4037.peg

9. adenosylcobinamide-phosphate synthase, EC 6.3.1.10
   adenosyl-cobyric acid + D-1-Aminopropan-2-ol O-phosphate + ATP -> Adenosyl cobinamide phosphate + ADP + H+ + phosphate  (cytosol)
   Genes: 679202.3.4037.peg

10. precorrin-4 C11-methyltransferase, EC 2.1.1.133
   S-Adenosyl-L-methionine + cobalt-precorrin 4 -> S-Adenosyl-L-homocysteine + cobalt-precorrin 5 + H+  (cytosol)

11. S adenosyl L methionine precorrin 1 C methyltransferase
   S-Adenosyl-L-methionine + Precorrin 1 <-> S-Adenosyl-L-homocysteine + dihydrosirohydrochlorin  (cytosol)
   Genes: HMPREF9350_RS16540

12. S adenosyl L methionine uroporphyrinogen III C methyltransferase
   S-Adenosyl-L-methionine + Uroporphyrinogen III <-> S-Adenosyl-L-homocysteine + H+ + Precorrin 1  (cytosol)
   Genes: HMPREF9350_RS16540

13. sirohydrochlorin dehydrogenase (NAD), EC 1.3.1.76, 2.1.1.107
   dihydrosirohydrochlorin + NAD+ -> H+ + NADH + sirohydrochlorin  (cytosol)
   Genes: 679202.3.1953_1.peg or 679202.3.1953_1.peg

14. sirohydrochlorin ferrochelatase, EC 2.1.1.107, 1.3.1.76, 4.99.1.4
   Fe2+ + sirohydrochlorin -> 3 H+ + Siroheme  (cytosol)
   Genes: HMPREF9350_RS16540

15. precorrin-5 C1-methyltransferase, EC 2.1.1.-
   S-Adenosyl-L-methionine + cobalt-precorrin 5 + H2O -> Acetaldehyde + S-Adenosyl-L-homocysteine + cobalt-precorrin 6 + H+  (cytosol)

16. Oxygen Independent coproporphyrinogen-III oxidase, EC 1.3.99.22
   2 S-Adenosyl-L-methionine + Coproporphyrinogen III -> 2 CO2 + 2 5-Deoxyadenosine + 2 L-methionine + Protoporphyrinogen IX  (cytosol)
   Genes: HMPREF9350_RS09010

17. protoporphyrinogen oxidase (anaerobic), EC 1.3.3.4
   3 Fumarate + Protoporphyrinogen IX -> Protoporphyrin + 3 Succinate  (cytosol)
   Genes: HMPREF9350_RS08235

18. cob(II)yrinic acid a,c-diamide reductase, EC 1.16.8.1
   2 Cob(II)yrinate a,c diamide + NADH -> 2 Cob(I)yrinate a,c diamide + H+ + NAD+  (cytosol)

19. cob(I)yrinic acid a,c-diamide adenosyltransferase, EC 2.5.1.17
   ATP + Cob(I)yrinate a,c diamide + H+ -> Adenosyl cobyrinate diamide + triphosphate(5-)  (cytosol)
   Genes: 679202.3.3021_29.peg

20. L threonine kinase, EC 2.7.1.177
   ATP + L-threonine -> ADP + H+ + L-Threonine O-3-phosphate  (cytosol)

21. alpha-ribazole 5-phosphate phosphatase, EC 3.1.3.-
   N1-(5-Phospho-alpha-D-ribosyl)-5,6-dimethylbenzimidazole + H2O -> phosphate + N1-(alpha-D-ribosyl)-5,6-dimethylbenzimidazole  (cytosol)
   Genes: HMPREF9350_RS12490

Genes: 679202.3.5190_35.peg, WP_001307158.1, 679202.3.4037.peg, HMPREF9350_RS01435, HMPREF9350_RS15785, WP_000951786.1, 679202.3.5189_37.peg, HMPREF9350_RS11625, HMPREF9350_RS09010, 679202.3.3021_29.peg, HMPREF9350_RS16540, HMPREF9350_RS08235, HMPREF9350_RS12490, 679202.3.1953_1.peg

Subsystem: Vitamin B12 metabolism